One subsystem of P. pastoris model iMT1026 v3 (bcoltman/Kphaffii_NearZero), a genome-scale metabolic model of Komagataella phaffii GS115: 11 reactions and 10 genes.

1. acid phosphatase, extracellular (secreted), EC 3.1.3.2
   H2O + FMN => Phosphate + Riboflavin  (extracellular space)
   Genes: PAS_chr2-1_0103

2. riboflavin kinase, mitochondrial, EC 2.7.1.26
   ATP + Riboflavin => H+ + ADP + FMN  (mitochondria)
   Genes: PAS_chr4_0996

3. 3,4-Dihydroxy-2-butanone-4-phosphate synthase, EC 4.1.99.12
   D-Ribulose 5-phosphate => H+ + Formate + 3,4-dihydroxy-2-butanone 4-phosphate  (cytosol)
   Genes: PAS_chr3_0167

4. riboflavin synthase, EC 2.5.1.-
   4-(1-D-Ribitylamino)-5-aminouracil + 3,4-dihydroxy-2-butanone 4-phosphate => 2 H2O + Phosphate + 6,7-Dimethyl-8-(1-D-ribityl)lumazine  (cytosol)
   Genes: PAS_chr4_0081 or PAS_chr3_1037

5. riboflavin synthase, EC 2.5.1.9
   2 6,7-Dimethyl-8-(1-D-ribityl)lumazine => 4-(1-D-Ribitylamino)-5-aminouracil + Riboflavin  (cytosol)
   Genes: PAS_chr4_0081

6. riboflavin kinase, EC 2.7.1.26
   Riboflavin + ATP => H+ + ADP + FMN  (cytosol)
   Genes: PAS_chr4_0996

7. FMN adenylyltransferase, EC 2.7.7.2
   H+ + ATP + FMN => Diphosphate + FAD  (cytosol)
   Genes: PAS_chr1-3_0240

8. GTP cyclohydrolase II, EC 3.5.4.25
   3 H2O + GTP => Diphosphate + 2 H+ + Formate + 2,5-Diamino-6-hydroxy-4-(5'-phosphoribosylamino)-pyrimidine  (cytosol)
   Genes: PAS_chr2-1_0736

9. 2,5-diamino-6-ribosylamino-4(3H)-pyrimidinone 5'-phosphate reductase (nadph), EC 1.1.1.302
   H+ + NADPH + 2,5-Diamino-6-hydroxy-4-(5'-phosphoribosylamino)-pyrimidine => NADP + 2,5-diamino-6-ribitylamino-4(3H)-pyrimidinone 5'-phosphate  (cytosol)
   Genes: PAS_chr3_0156

10. 2,5-diamino-6-ribitylamino-4(3H)-pyrimidinone 5'-phosphate deaminase
   H2O + H+ + 2,5-diamino-6-ribitylamino-4(3H)-pyrimidinone 5'-phosphate => Ammonium + 5-Amino-6-(5'-phosphoribitylamino)uracil  (cytosol)
   Genes: PAS_chr1-3_0239

11. pyrimidine phosphatase, EC 3.1.3.-
   H2O + 5-Amino-6-(5'-phosphoribitylamino)uracil => Phosphate + 4-(1-D-Ribitylamino)-5-aminouracil  (cytosol)
   Genes: PAS_chr4_0137

Genes: PAS_chr2-1_0103, PAS_chr3_0156, PAS_chr1-3_0239, PAS_chr4_0996, PAS_chr3_0167, PAS_chr1-3_0240, PAS_chr2-1_0736, PAS_chr4_0137, PAS_chr4_0081, PAS_chr3_1037

Subsystem: Riboflavin Metabolism